Biosynthesis of unsaturated fatty acids in Cellulosimicrobium cellulans
Subsystem of 1710.44 (emmamglass/ProbioticsAndWomensHealth), a genome-scale metabolic model of Cellulosimicrobium cellulans. It holds 15 reactions and 18 genes.
The model file names no subsystems; reactions are grouped by the subsystem or pathway that their identifiers have in BiGG, VMH, KEGG or MetaCyc, so a group may be only a fragment of its pathway.
Identifiers like dwd:DSCW_59070 are KEGG genes, often of other species, which seem to stand in for this genome's matching genes.

reaction | equation | compartment | EC | gene rule | PMID
rxn07573_c: rxn07573 | 3-Oxostearoyl-CoA + NADPH + H+ ⇌ 3-Hydroxystearoyl-CoA + NADP | cytosol | 1.1.1.- | dwd:DSCW_59070 or cdq:BOQ54_03570 or cceu:CBR64_17105 or tbi:Tbis_2524 or phw:G7075_06805 or vbo:CKY39_23370 or dwd:DSCW_59060 or cez:CBP52_12465 or bson:S101395_02391 or cet:B8281_00945 or aez:C3E78_14040 or cet:B8281_18730 or cai:Caci_1148 or sclf:BB341_05670 | -
rxn07725_c: rxn07725 | (6Z,9Z,12Z,15Z,18Z,21Z)-3-Hydroxytetracosahexa-6,9,12,15,18,21- enoyl-CoA ⇌ (2E,6Z,9Z,12Z,15Z,18Z,21Z)-Tetracosahepta-2,6,9,12,15,18,21-enoyl- CoA + H2O | cytosol | 4.2.1.- | bdz:DOM22_11345 | -
rxn07724_c: rxn07724 | (2E,6Z,9Z,12Z,15Z,18Z,21Z)-Tetracosahepta-2,6,9,12,15,18,21-enoyl- CoA + FADH2 → (6Z,9Z,12Z,15Z,18Z,21Z)-Tetracosahexaenoyl-CoA + FAD | cytosol | 1.3.3.6 | cdo:CDOO_09020 or cet:B8281_00930 | -
rxn07741_c: rxn07741 | (6Z,9Z,12Z,15Z,18Z)-3-Hydroxytetracosapenta-6,9,12,15,18-enoyl-CoA ⇌ (2E,6Z,9Z,12Z,15Z,18Z)-Tetracosahexa-2,6,9,12,15,18-enoyl-CoA + H2O | cytosol | 4.2.1.- | bdz:DOM22_11345 | -
rxn07740_c: rxn07740 | (2E,6Z,9Z,12Z,15Z,18Z)-Tetracosahexa-2,6,9,12,15,18-enoyl-CoA + FADH2 → (6Z,9Z,12Z,15Z,18Z)-Tetracosapentaenoyl-CoA + FAD | cytosol | 1.3.3.6 | cdo:CDOO_09020 or cet:B8281_00930 | -
rxn11714_c: rxn11714 | (5Z,8Z,11Z,14Z,17Z)-Icosapentaenoyl-CoA + H2O → Eicosapentaenoic acid + CoA + H+ | cytosol | 3.1.2.2 | hht:F506_13425 | -
rxn11717_c: rxn11717 | 8,11,14-Icosatrienoyl-CoA + H2O → 8,11,14-Icosatrienoate + CoA + H+ | cytosol | 3.1.2.2 | hht:F506_13425 | -
rxn25713_c: Arachidoyl-Coa Hydrolase | Icosanoyl-CoA + H2O → Arachidic acid + CoA + H+ | cytosol | 3.1.2.2 | hht:F506_13425 | -
rxn33702_c: Oleoyl-CoA hydrolase | Oleoyl-CoA + H2O → Oleate + CoA + H+ | cytosol | 3.1.2.-, 3.1.2.2 | hht:F506_13425 | -
rxn11713_c: rxn11713 | alpha-Linolenoyl-CoA + H2O → Linolenate + CoA + H+ | cytosol | 3.1.2.2 | hht:F506_13425 | -
rxn25709_c: Stearoyl-CoA hydrolase | strcoa + H2O → ocdca + CoA + H+ | cytosol | 3.1.2.2 | hht:F506_13425 | -
rxn11715_c: rxn11715 | (4Z,7Z,10Z,13Z,16Z,19Z)-Docosahexaenoyl-CoA + H2O → Docosahexaenoic acid + CoA + H+ | cytosol | 3.1.2.2 | hht:F506_13425 | -
rxn37686_c: LINOLEOYL-RXN | Linoleoyl-CoA + H2O → Linoleate + CoA + H+ | cytosol | 3.1.2.-, 3.1.2.2 | hht:F506_13425 | -
rxn11716_c: rxn11716 | gamma-Linolenoyl-CoA + H2O → Gamolenic acid + CoA + H+ | cytosol | 3.1.2.2 | hht:F506_13425 | -
rxn33728_c: R08183 | Arachidonyl-CoA + H2O → Arachidonate + CoA + H+ | cytosol | 3.1.2.2 | hht:F506_13425 | -

Genes: dwd:DSCW_59070, cdq:BOQ54_03570, cceu:CBR64_17105, tbi:Tbis_2524, phw:G7075_06805, vbo:CKY39_23370, dwd:DSCW_59060, cez:CBP52_12465, bson:S101395_02391, cet:B8281_00945, aez:C3E78_14040, cet:B8281_18730, cai:Caci_1148, sclf:BB341_05670, bdz:DOM22_11345, hht:F506_13425, cdo:CDOO_09020, cet:B8281_00930